One subsystem of SRR9275057.asm1 (Gibbons-Lab/2021_microbiome_course_data), a genome-scale metabolic model of an organism or community that the file does not name: 6 reactions and 5 genes.
The model file names no subsystems; reactions are grouped by the subsystem or pathway that their identifiers have in BiGG, VMH, KEGG or MetaCyc, so a group may be only a fragment of its pathway.

1. Acetyl-CoA synthase (propionate), EC 6.2.1.17
   ATP + CoA + Propionate (n-C3:0) -> AMP + Propanoyl-CoA + Diphosphate  (cytosol)
   Genes: k141_161_2
   MetaNetX MNXR95222

2. PACPT_1
   CoA + Propionyladenylate <-> AMP + Propanoyl-CoA  (cytosol)
   Genes: k141_161_2

3. Propionyl-CoA carboxylase, EC 6.4.1.3
   ATP + Bicarbonate + Propanoyl-CoA -> ADP + H+ + (S)-Methylmalonyl-CoA + Phosphate  (cytosol)
   Genes: k141_114_20 or k141_146_1 or k141_42_1
   Rhea 23720, 23721; KEGG R01859; MetaNetX MNXR103100

4. PPNDH2
   FAD + Propanoyl-CoA <-> FADH2 + Propenoyl-CoA  (cytosol)
   Genes: k141_121_59

5. APAT_1
   ATP + Propionate (n-C3:0) <-> Propionyladenylate + Diphosphate  (cytosol)
   Genes: k141_161_2

6. (S)-Methylmalonate semialdehyde:NAD+ oxidoreductase (CoA-propanoylating), EC 1.2.1.27
   CoA + (S)-Methylmalonate semialdehyde + NAD+ -> CO2 + NADH + Propanoyl-CoA  (cytosol)
   Genes: k141_121_59
   Rhea 31047, 31048; KEGG R00935; MetaNetX MNXR101666

Genes: k141_161_2, k141_121_59, k141_114_20, k141_146_1, k141_42_1

Subsystem: Propanoate metabolism